One subsystem of Gut microbiome atlas model msp_0026, a genome-scale metabolic model of Paraprevotella clara (metagenomic species pangenome msp_0026): 4 reactions.
The model file names no subsystems; reactions are grouped by the subsystem or pathway that their identifiers have in BiGG, VMH, KEGG or MetaCyc, so a group may be only a fragment of its pathway.

reaction | equation | compartment | EC | gene rule | PMID
3'-Phospho-5'-adenylyl sulfate 3'(2')-phosphohydrolase | H2O + 3-phosphoadenylylsulfate → Phosphate + H+ + APS | cytosol | 3.1.3.7 | - | -
Sulfur:oxygen oxidoreductase | H2O + O2 + S → H+ + Sulfite | cytosol | 1.13.11.18 | - | -
hydrogen-sulfide:NADP+ oxidoreductase | 3 NADPH + 4 H+ + Sulfite → 3 H2O + 3 NADP + H2S | cytosol | 1.8.1.2, 1.8.2.2 | - | -
adenosine 3',5'-bisphosphate,sulfite:oxidized-thioredoxin oxidoreductase | 3-phosphoadenylylsulfate + trdrd → Adenosine 3-5-bisphosphate + Sulfite + trdox | cytosol | 1.8.4.8 | - | -

Subsystem: Sulfur metabolism